One subsystem of bin_023 (David-Lee86/min-com-choc), a genome-scale metabolic model of an organism or community that the file does not name: 3 reactions and 4 genes.

reaction | equation | compartment | EC | gene rule | PMID
RXN-19298 | β-nicotinate D-ribonucleotide + benzimidazole -> benzimidazole ribotide phosphate + nicotinate + H+ | cytosol | - | - | -
RXN-19302 | adenosylcobinamide-GDP + benzimidazole ribotide phosphate -> Coα-[α-(benzimidazolyl)]-Coβ-adenosylcobamide 5'-phosphate + GMP + H+ | cytosol | - | (bin_023_contig75_32145_32450_-) or (bin_023_contig75_32529_32687_-) | -
RXN-19326 | Coα-[α-(benzimidazolyl)]-Coβ-adenosylcobamide 5'-phosphate + H2O -> Coα-[α-(benzimidazolyl)]-Coβ-adenosylcobamide + phosphate | cytosol | - | (bin_023_contig75_31897_32226_-) or (bin_023_contig75_31613_31843_-) | -

Genes: bin_023_contig75_32145_32450_-, bin_023_contig75_32529_32687_-, bin_023_contig75_31897_32226_-, bin_023_contig75_31613_31843_-

Subsystem: benzimidazolyl adenosylcobamide biosynthesis from adenosylcobinamide-GDP